mitcyt in Saccharomyces cerevisiae S288C
Subsystem of YDBM160723_with_groups (cnapy-org/metabolic-pathway-maps), a genome-scale metabolic model of Saccharomyces cerevisiae S288C. It holds 36 reactions and 39 genes.

- Ornithine [mitochondrion] <-> Ornithine [cytoplasm]. Ornithine mitochondrial transport via proton antiport, encoded by ORT1.
- Ethanol [cytoplasm] <-> Ethanol [mitochondrion]. Ethanol transport to mitochondria  diffusion, no gene assigned.
- 2 H+ [cytoplasm] + Oxaloacetate [cytoplasm] <-> Oxaloacetate [mitochondrion] + 2 H+ [mitochondrion]. Oxaloacetate transport  mitochondrial, encoded by OAC1.
- NADPH [cytoplasm] + Ubiquinol 6 C39H60O4 [mitochondrion] + O2 [mitochondrion] + H+ [cytoplasm] -> Ubiquinone 6 C39H58O4 [mitochondrion] + 2 H2O [cytoplasm] + NADP+ [cytoplasm]. ETC electron leakage, no gene assigned.
- L-Glutamine [cytoplasm] <-> L-Glutamine [mitochondrion]. GLNtm, no gene assigned.
- Acetate [cytoplasm] <-> Acetate [mitochondrion]. Acetate transport  mitochondrial, encoded by ADY2.
- (S)-3-Methyl-2-oxopentanoate [cytoplasm] <-> (S)-3-Methyl-2-oxopentanoate [mitochondrion]. 3 Methyl 2 oxopentanoate transport  diffusion  mitochondrial, no gene assigned.
- CO2 [cytoplasm] <-> CO2 [mitochondrion]. CO2 transport  diffusion   mitochondrial, no gene assigned.
- Glycerol 3-phosphate [cytoplasm] + Ubiquinone 6 C39H58O4 [mitochondrion] -> Ubiquinol 6 C39H60O4 [mitochondrion] + Dihydroxyacetone phosphate [cytoplasm]. Glycerol 3 phosphate dehydrogenase  FAD   mitochondrial (EC 1.1.5.3), encoded by GUT2.
- L-Glutamate [cytoplasm] + L-Aspartate [mitochondrion] <-> L-Aspartate [cytoplasm] + L-Glutamate [mitochondrion]. Aspartate-Glutamate Antiporter, encoded by AGC1.
- L-Glutamate [cytoplasm] + H+ [cytoplasm] <-> H+ [mitochondrion] + L-Glutamate [mitochondrion]. Amino acid transporter (glu-L), mitochondrial, encoded by AGC1.
- 2 Hydroxybutane 1 2 4 tricarboxylate [cytoplasm] <-> 2 Hydroxybutane 1 2 4 tricarboxylate [mitochondrion]. HCITtm, no gene assigned.
- Succinate [cytoplasm] + Phosphate [mitochondrion] -> Phosphate [cytoplasm] + Succinate [mitochondrion]. Succinate transport  mitochondrial, encoded by DIC1.
- H2O [cytoplasm] <-> H2O [mitochondrion]. H2O transport  mitochondrial, no gene assigned.
- Pyruvate [cytoplasm] + H+ [cytoplasm] <-> H+ [mitochondrion] + Pyruvate [mitochondrion]. Pyruvate mitochondrial transport via proton symport, encoded by (MPC1 and MPC3) or (MPC1 and MPC2).
- Ammonium [cytoplasm] <-> Ammonium [mitochondrion]. NH3 mitochondrial transport, encoded by ATO2 and ATO3.
- Glyoxylate [cytoplasm] <-> Glyoxylate [mitochondrion]. Glyoxylate transport, mitochondrial, no gene assigned.
- Glycine [cytoplasm] <-> Glycine [mitochondrion]. Glycine mitochondrial transport via proton symport, encoded by HEM25 and YMC1.
- 3-Methyl-2-oxobutanoate [cytoplasm] <-> 3-Methyl-2-oxobutanoate [mitochondrion]. 3 methyl 2 oxobutanoate transport  diffusion  mitochondrial, no gene assigned.
- 2 Oxoadipate [mitochondrion] + 2-Oxoglutarate [cytoplasm] -> 2-Oxoglutarate [mitochondrion] + 2 Oxoadipate [cytoplasm]. 2 oxoadipate transport out of mitochondria via diffusion, encoded by ODC2 or ODC1.
- 2-Oxoglutarate [cytoplasm] + Citrate [mitochondrion] <-> 2-Oxoglutarate [mitochondrion] + Citrate [cytoplasm]. citrate-oxoglutarate NADPH shuttle, encoded by YHM2.
- Isocitrate [mitochondrion] + Citrate [cytoplasm] <-> Citrate [mitochondrion] + Isocitrate [cytoplasm]. Citrate transport  mitochondrial, encoded by CTP1.
- Citrate [cytoplasm] + L-Malate [mitochondrion] <-> L-Malate [cytoplasm] + Citrate [mitochondrion]. Citrate transport  mitochondrial, encoded by CTP1.
- L-Malate [cytoplasm] + Phosphate [mitochondrion] <-> Phosphate [cytoplasm] + L-Malate [mitochondrion]. Malate transport  mitochondrial, encoded by DIC1.
- Succinate [cytoplasm] + Fumarate [mitochondrion] -> Fumarate [cytoplasm] + Succinate [mitochondrion]. Succinate fumarate transport  mitochondrial, encoded by SFC1.
- L-Alanine [cytoplasm] -> L-Alanine [mitochondrion]. Amino acid transporter (ala-L), mitochondrial, no gene assigned.
- H+ [cytoplasm] + Ubiquinone 6 C39H58O4 [mitochondrion] + NADH [cytoplasm] -> NAD+ [cytoplasm] + Ubiquinol 6 C39H60O4 [mitochondrion]. NADH dehydrogenase  cytosolicmitochondrial (EC 1.1.1.37), encoded by NDE2 or NDE1.
- ATP [mitochondrion] + ADP [cytoplasm] -> ATP [cytoplasm] + ADP [mitochondrion]. ATPtm, encoded by PET9 or AAC3 or AAC1.
- Acetaldehyde [cytoplasm] <-> Acetaldehyde [mitochondrion]. Acetaldehyde mitochondrial diffusion, no gene assigned.
- L-Threonine [cytoplasm] <-> L-Threonine [mitochondrion]. Threonine mitochondrial transport via proton symport, no gene assigned.
- Phosphate [cytoplasm] + H+ [cytoplasm] <-> H+ [mitochondrion] + Phosphate [mitochondrion]. Phosphate transporter  mitochondrial, encoded by PIC2 or MIR1.
- 2-Oxobutanoate [cytoplasm] <-> 2-Oxobutanoate [mitochondrion]. 2obut transporter  mitochondrial, no gene assigned.
- O2 [cytoplasm] <-> O2 [mitochondrion]. O2 transport  diffusion, no gene assigned.
- 4 Ferrocytochrome c C42H53FeN8O6S2 [mitochondrion] + O2 [mitochondrion] + 6 H+ [mitochondrion] -> 6 hcyt [cytoplasm] + 2 H2O [mitochondrion] + 4 Ferricytochrome c C42H52FeN8O6S2 [mitochondrion]. Cytochrome c oxidase  mitochondrial (EC 1.9.3.1), encoded by (COX1 and COX2 and COX3 and COX9 and CYC7 and COX4 and COX13 and COX6 and COX5B and COX12 and COX8 and COX7) or (COX1 and COX2 and COX3 and COX9 and CYC7 and COX4 and COX13 and COX6 and COX12 and COX8 and COX7 and COX5A) or (COX1 and COX2 and COX3 and COX9 and COX4 and COX13 and COX6 and COX5B and CYC1 and COX12 and COX8 and COX7) or (COX1 and COX2 and COX3 and COX9 and COX4 and COX13 and COX6 and CYC1 and COX12 and COX8 and COX7 and COX5A).
- Ubiquinol 6 C39H60O4 [mitochondrion] + 1.5 H+ [mitochondrion] + 2 Ferricytochrome c C42H52FeN8O6S2 [mitochondrion] -> 1.5 hcyt [cytoplasm] + Ubiquinone 6 C39H58O4 [mitochondrion] + 2 Ferrocytochrome c C42H53FeN8O6S2 [mitochondrion]. Ubiquinol 6 cytochrome c reductase (EC 1.10.2.2), no gene assigned.
- ADP [mitochondrion] + 3 hcyt [cytoplasm] + Phosphate [mitochondrion] -> 3 H+ [mitochondrion] + H2O [mitochondrion] + ATP [mitochondrion]. ATP synthase  mitochondrial (EC 3.6.3.14), no gene assigned.

Genes: CTP1, ORT1, COX1, COX2, COX3, COX9, CYC7, COX4, COX13, COX6, COX5B, COX12, COX8, COX7, COX5A, CYC1, OAC1, ADY2, GUT2, AGC1, DIC1, MPC1, MPC3, MPC2, ATO2, ATO3, HEM25, YMC1, ODC2, ODC1, SFC1, NDE2, NDE1, PET9, AAC3, AAC1, YHM2, PIC2, MIR1